KBase model GCF_000021865.1: Pentose and glucuronate interconversions
Organism: Rhodobacter capsulatus SB 1003
5 reactions and 5 genes.
The model file names no subsystems; reactions are grouped by the subsystem or pathway that their identifiers have in BiGG, VMH, KEGG or MetaCyc, so a group may be only a fragment of its pathway.

1. D-xylose aldose-ketose-isomerase (rxn01044_c0), EC 5.3.1.5
   Xylose <=> D-Lyxulose  (cytosol)
   Genes: xylA

2. ATP:D-xylulose 5-phosphotransferase (rxn01199_c0), EC 2.7.1.17
   ATP + D-Lyxulose <=> ADP + H+ + D-Xylulose5-phosphate  (cytosol)
   Genes: xylB

3. UTP:alpha-D-glucose-1-phosphate uridylyltransferase (rxn00213_c0), EC 2.7.7.9
   UTP + Glucose-1-phosphate <=> PPi + UDP-glucose  (cytosol)
   Genes: galU

4. Ribitol:NAD+ 2-oxidoreductase (rxn01383_c0), EC 1.1.1.56
   NAD + Ribitol <=> NADH + H+ + D-Ribulose  (cytosol)
   Genes: RCAP_RS11710

5. ATP:D-ribulose 5-phosphotransferase (rxn01114_c0), EC 2.7.1.16, 2.7.1.47
   ATP + D-Ribulose <=> ADP + H+ + D-Ribulose5-phosphate  (cytosol)
   Genes: RCAP_RS11705